Fatty acid biosynthesis - Rickettsia rickettsii R
KEGG pathway rrr00061
Organism: Rickettsia rickettsii R (Prokaryotes > Bacteria > Alphaproteobacteria > Rickettsia)
The steps and any description are KEGG's general ones. This genome's genes are matched to them by orthology.
Class: Metabolism > Lipid metabolism

Fatty acid biosynthesis, elongation (module M00083, complete in this genome):
Step 1: Acetyl-[acyl-carrier protein] + Malonyl-[acyl-carrier protein] => Acetoacetyl-[acp]. Acetyl-[acyl-carrier protein] + Malonyl-[acyl-carrier protein] <=> Acetoacetyl-[acp] + CO2 + Acyl-carrier protein (R04355, EC 2.3.1.179). Catalysed by 3-oxoacyl-[acyl-carrier-protein] synthase II: RRR_06070.
Step 2: Acetoacetyl-[acp] <=> (3R)-3-Hydroxybutanoyl-[acyl-carrier protein]. (3R)-3-Hydroxybutanoyl-[acyl-carrier protein] + NADP+ <=> Acetoacetyl-[acp] + NADPH + H+ (R04533, EC 1.1.1.100). Catalysed by 3-oxoacyl-[acyl-carrier protein] reductase: RRR_06060.
Step 3: (3R)-3-Hydroxybutanoyl-[acyl-carrier protein] <=> But-2-enoyl-[acyl-carrier protein]. (3R)-3-Hydroxybutanoyl-[acyl-carrier protein] <=> But-2-enoyl-[acyl-carrier protein] + H2O (R04428, EC 4.2.1.59). Catalysed by 3-hydroxyacyl-[acyl-carrier-protein] dehydratase: RRR_00040.
Step 4: But-2-enoyl-[acyl-carrier protein] <=> Butyryl-[acp]. Butyryl-[acp] + NAD+ <=> But-2-enoyl-[acyl-carrier protein] + NADH + H+ (R04429, EC 1.3.1.9). Catalysed by enoyl-[acyl-carrier protein] reductase I: RRR_02640. Alternatively: Butyryl-[acp] + NADP+ <=> But-2-enoyl-[acyl-carrier protein] + NADPH + H+ (R04430, EC 1.3.1.10). Catalysed by enoyl-[acyl-carrier protein] reductase I: RRR_02640.
Step 5: Butyryl-[acp] + Malonyl-[acyl-carrier protein] => 3-Oxohexanoyl-[acp]. Butyryl-[acp] + Malonyl-[acyl-carrier protein] <=> 3-Oxohexanoyl-[acp] + CO2 + Acyl-carrier protein (R04952, EC 2.3.1.179). Catalysed by 3-oxoacyl-[acyl-carrier-protein] synthase II: RRR_06070.
Step 6: 3-Oxohexanoyl-[acp] <=> (3R)-3-Hydroxyhexanoyl-[acyl-carrier protein]. (3R)-3-Hydroxyhexanoyl-[acyl-carrier protein] + NADP+ <=> 3-Oxohexanoyl-[acp] + NADPH + H+ (R04953, EC 1.1.1.100). Catalysed by 3-oxoacyl-[acyl-carrier protein] reductase: RRR_06060.
Step 7: (3R)-3-Hydroxyhexanoyl-[acyl-carrier protein] <=> trans-Hex-2-enoyl-[acp]. (3R)-3-Hydroxyhexanoyl-[acyl-carrier protein] <=> trans-Hex-2-enoyl-[acp] + H2O (R04954, EC 4.2.1.59). Catalysed by 3-hydroxyacyl-[acyl-carrier-protein] dehydratase: RRR_00040.
Step 8: trans-Hex-2-enoyl-[acp] <=> Hexanoyl-[acp]. Hexanoyl-[acp] + NAD+ <=> trans-Hex-2-enoyl-[acp] + NADH + H+ (R04955, EC 1.3.1.9). Catalysed by enoyl-[acyl-carrier protein] reductase I: RRR_02640. Alternatively: Hexanoyl-[acp] + NADP+ <=> trans-Hex-2-enoyl-[acp] + NADPH + H+ (R04956, EC 1.3.1.10). Catalysed by enoyl-[acyl-carrier protein] reductase I: RRR_02640.
Step 9: Hexanoyl-[acp] + Malonyl-[acyl-carrier protein] => 3-Oxooctanoyl-[acp]. Hexanoyl-[acp] + Malonyl-[acyl-carrier protein] <=> 3-Oxooctanoyl-[acp] + CO2 + Acyl-carrier protein (R04957, EC 2.3.1.179). Catalysed by 3-oxoacyl-[acyl-carrier-protein] synthase II: RRR_06070.
Step 10: 3-Oxooctanoyl-[acp] <=> (3R)-3-Hydroxyoctanoyl-[acyl-carrier protein]. (3R)-3-Hydroxyoctanoyl-[acyl-carrier protein] + NADP+ <=> 3-Oxooctanoyl-[acp] + NADPH + H+ (R04536, EC 1.1.1.100). Catalysed by 3-oxoacyl-[acyl-carrier protein] reductase: RRR_06060.
Step 11: (3R)-3-Hydroxyoctanoyl-[acyl-carrier protein] <=> trans-Oct-2-enoyl-[acp]. (3R)-3-Hydroxyoctanoyl-[acyl-carrier protein] <=> trans-Oct-2-enoyl-[acp] + H2O (R04537, EC 4.2.1.59). Catalysed by 3-hydroxyacyl-[acyl-carrier-protein] dehydratase: RRR_00040.
Step 12: trans-Oct-2-enoyl-[acp] <=> Octanoyl-[acp]. Octanoyl-[acp] + NAD+ <=> trans-Oct-2-enoyl-[acp] + NADH + H+ (R04958, EC 1.3.1.9). Catalysed by enoyl-[acyl-carrier protein] reductase I: RRR_02640. Alternatively: Octanoyl-[acp] + NADP+ <=> trans-Oct-2-enoyl-[acp] + NADPH + H+ (R04959, EC 1.3.1.10). Catalysed by enoyl-[acyl-carrier protein] reductase I: RRR_02640.
Step 13: Octanoyl-[acp] + Malonyl-[acyl-carrier protein] => 3-Oxodecanoyl-[acp]. Octanoyl-[acp] + Malonyl-[acyl-carrier protein] <=> 3-Oxodecanoyl-[acp] + CO2 + Acyl-carrier protein (R04960, EC 2.3.1.179). Catalysed by 3-oxoacyl-[acyl-carrier-protein] synthase II: RRR_06070.
Step 14: 3-Oxodecanoyl-[acp] <=> (3R)-3-Hydroxydecanoyl-[acyl-carrier protein]. (3R)-3-Hydroxydecanoyl-[acyl-carrier protein] + NADP+ <=> 3-Oxodecanoyl-[acp] + NADPH (R04534, EC 1.1.1.100). Catalysed by 3-oxoacyl-[acyl-carrier protein] reductase: RRR_06060.
Step 15: (3R)-3-Hydroxydecanoyl-[acyl-carrier protein] <=> trans-Dec-2-enoyl-[acp]. (3R)-3-Hydroxydecanoyl-[acyl-carrier protein] <=> trans-Dec-2-enoyl-[acp] + H2O (R04535, EC 4.2.1.59). Catalysed by 3-hydroxyacyl-[acyl-carrier-protein] dehydratase: RRR_00040.
Step 16: trans-Dec-2-enoyl-[acp] <=> Decanoyl-[acp]. Decanoyl-[acp] + NAD+ <=> trans-Dec-2-enoyl-[acp] + NADH + H+ (R04961, EC 1.3.1.9). Catalysed by enoyl-[acyl-carrier protein] reductase I: RRR_02640. Alternatively: Decanoyl-[acp] + NADP+ <=> trans-Dec-2-enoyl-[acp] + NADPH + H+ (R04962, EC 1.3.1.10). Catalysed by enoyl-[acyl-carrier protein] reductase I: RRR_02640.
Step 17: Decanoyl-[acp] + Malonyl-[acyl-carrier protein] => 3-Oxododecanoyl-[acp]. Decanoyl-[acp] + Malonyl-[acyl-carrier protein] <=> 3-Oxododecanoyl-[acp] + CO2 + Acyl-carrier protein (R04963, EC 2.3.1.179). Catalysed by 3-oxoacyl-[acyl-carrier-protein] synthase II: RRR_06070.
Step 18: 3-Oxododecanoyl-[acp] <=> (3R)-3-Hydroxydodecanoyl-[acyl-carrier protein]. (3R)-3-Hydroxydodecanoyl-[acyl-carrier protein] + NADP+ <=> 3-Oxododecanoyl-[acp] + NADPH + H+ (R04964, EC 1.1.1.100). Catalysed by 3-oxoacyl-[acyl-carrier protein] reductase: RRR_06060.
Step 19: (3R)-3-Hydroxydodecanoyl-[acyl-carrier protein] <=> trans-Dodec-2-enoyl-[acp]. (3R)-3-Hydroxydodecanoyl-[acyl-carrier protein] <=> trans-Dodec-2-enoyl-[acp] + H2O (R04965, EC 4.2.1.59). Catalysed by 3-hydroxyacyl-[acyl-carrier-protein] dehydratase: RRR_00040.
Step 20: trans-Dodec-2-enoyl-[acp] <=> Dodecanoyl-[acyl-carrier protein]. Dodecanoyl-[acyl-carrier protein] + NAD+ <=> trans-Dodec-2-enoyl-[acp] + NADH + H+ (R04724, EC 1.3.1.9). Catalysed by enoyl-[acyl-carrier protein] reductase I: RRR_02640. Alternatively: Dodecanoyl-[acyl-carrier protein] + NADP+ <=> trans-Dodec-2-enoyl-[acp] + NADPH + H+ (R04725, EC 1.3.1.10). Catalysed by enoyl-[acyl-carrier protein] reductase I: RRR_02640.
Step 21: Dodecanoyl-[acyl-carrier protein] + Malonyl-[acyl-carrier protein] => 3-Oxotetradecanoyl-[acp]. Dodecanoyl-[acyl-carrier protein] + Malonyl-[acyl-carrier protein] <=> 3-Oxotetradecanoyl-[acp] + CO2 + Acyl-carrier protein (R04726, EC 2.3.1.179). Catalysed by 3-oxoacyl-[acyl-carrier-protein] synthase II: RRR_06070.
Step 22: 3-Oxotetradecanoyl-[acp] <=> (3R)-3-Hydroxytetradecanoyl-[acyl-carrier protein]. (3R)-3-Hydroxytetradecanoyl-[acyl-carrier protein] + NADP+ <=> 3-Oxotetradecanoyl-[acp] + NADPH + H+ (R04566, EC 1.1.1.100). Catalysed by 3-oxoacyl-[acyl-carrier protein] reductase: RRR_06060.
Step 23: (3R)-3-Hydroxytetradecanoyl-[acyl-carrier protein] <=> trans-Tetradec-2-enoyl-[acp]. (3R)-3-Hydroxytetradecanoyl-[acyl-carrier protein] <=> trans-Tetradec-2-enoyl-[acp] + H2O (R04568, EC 4.2.1.59). Catalysed by 3-hydroxyacyl-[acyl-carrier-protein] dehydratase: RRR_00040.
Step 24: trans-Tetradec-2-enoyl-[acp] <=> Tetradecanoyl-[acp]. Tetradecanoyl-[acp] + NAD+ <=> trans-Tetradec-2-enoyl-[acp] + NADH + H+ (R04966, EC 1.3.1.9). Catalysed by enoyl-[acyl-carrier protein] reductase I: RRR_02640. Alternatively: Tetradecanoyl-[acp] + NADP+ <=> trans-Tetradec-2-enoyl-[acp] + NADPH + H+ (R04967, EC 1.3.1.10). Catalysed by enoyl-[acyl-carrier protein] reductase I: RRR_02640.
Step 25: Tetradecanoyl-[acp] + Malonyl-[acyl-carrier protein] => 3-Oxohexadecanoyl-[acp]. Tetradecanoyl-[acp] + Malonyl-[acyl-carrier protein] <=> 3-Oxohexadecanoyl-[acp] + CO2 + Acyl-carrier protein (R04968, EC 2.3.1.179). Catalysed by 3-oxoacyl-[acyl-carrier-protein] synthase II: RRR_06070.
Step 26: 3-Oxohexadecanoyl-[acp] <=> (3R)-3-Hydroxypalmitoyl-[acyl-carrier protein]. (3R)-3-Hydroxypalmitoyl-[acyl-carrier protein] + NADP+ <=> 3-Oxohexadecanoyl-[acp] + NADPH + H+ (R04543, EC 1.1.1.100). Catalysed by 3-oxoacyl-[acyl-carrier protein] reductase: RRR_06060.
Step 27: (3R)-3-Hydroxypalmitoyl-[acyl-carrier protein] <=> trans-Hexadec-2-enoyl-[acp]. (3R)-3-Hydroxypalmitoyl-[acyl-carrier protein] <=> trans-Hexadec-2-enoyl-[acp] + H2O (R04544, EC 4.2.1.59). Catalysed by 3-hydroxyacyl-[acyl-carrier-protein] dehydratase: RRR_00040.
Step 28: trans-Hexadec-2-enoyl-[acp] <=> Hexadecanoyl-[acp]. Hexadecanoyl-[acp] + NAD+ <=> trans-Hexadec-2-enoyl-[acp] + NADH + H+ (R04969, EC 1.3.1.9). Catalysed by enoyl-[acyl-carrier protein] reductase I: RRR_02640. Alternatively: Hexadecanoyl-[acp] + NADP+ <=> trans-Hexadec-2-enoyl-[acp] + NADPH + H+ (R04970, EC 1.3.1.10). Catalysed by enoyl-[acyl-carrier protein] reductase I: RRR_02640.

Fatty acid biosynthesis, initiation (module M00082, partly present):
Step 1: Acetyl-CoA <=> Malonyl-CoA. Reaction R00742. No gene is listed for this step.
Step 2: Malonyl-CoA => Malonyl-[acyl-carrier protein]. Malonyl-CoA + Acyl-carrier protein <=> CoA + Malonyl-[acyl-carrier protein] (R01626, EC 2.3.1.39). Catalysed by [acyl-carrier-protein] S-malonyltransferase: RRR_05785.
Step 3: From the substrate of step 1: Acetyl-CoA => Acetyl-[acyl-carrier protein]. Reaction R01624. No gene is listed for this step.
Step 4: Acetyl-[acyl-carrier protein] + Malonyl-[acyl-carrier protein] => Acetoacetyl-[acp]. Reaction R04355 (RRR_06070), as in step 1 of module M00083.
  Alternative to steps 3-4: Acetyl-CoA + Malonyl-[acyl-carrier protein] => Acetoacetyl-[acp]. Acetyl-CoA + Malonyl-[acyl-carrier protein] <=> Acetoacetyl-[acp] + CoA + CO2 (R10707, EC 2.3.1.180). Catalysed by 3-oxoacyl-[acyl-carrier-protein] synthase III: RRR_06135.

Further reactions:
  Acyl-[acyl-carrier protein] + Malonyl-[acyl-carrier protein] => 3-Oxoacyl-[acyl-carrier protein]. Acyl-[acyl-carrier protein] + Malonyl-[acyl-carrier protein] <=> 3-Oxoacyl-[acyl-carrier protein] + CO2 + Acyl-carrier protein (R02768, EC 2.3.1.179). Catalysed by 3-oxoacyl-[acyl-carrier-protein] synthase II: RRR_06070.
  3-Oxoacyl-[acyl-carrier protein] <=> (3R)-3-Hydroxyacyl-[acyl-carrier protein]. (3R)-3-Hydroxyacyl-[acyl-carrier protein] + NADP+ <=> 3-Oxoacyl-[acyl-carrier protein] + NADPH + H+ (R02767, EC 1.1.1.100). Catalysed by 3-oxoacyl-[acyl-carrier protein] reductase: RRR_06060.
  (3R)-3-Hydroxyacyl-[acyl-carrier protein] <=> trans-2,3-Dehydroacyl-[acyl-carrier protein]. (3R)-3-Hydroxyacyl-[acyl-carrier protein] <=> trans-2,3-Dehydroacyl-[acyl-carrier protein] + H2O (R10208, EC 4.2.1.59). Catalysed by 3-hydroxyacyl-[acyl-carrier-protein] dehydratase: RRR_00040.
  trans-2,3-Dehydroacyl-[acyl-carrier protein] <=> Acyl-[acyl-carrier protein]. Acyl-[acyl-carrier protein] + NAD+ <=> trans-2,3-Dehydroacyl-[acyl-carrier protein] + NADH + H+ (R01403, EC 1.3.1.9). Catalysed by enoyl-[acyl-carrier protein] reductase I: RRR_02640.
  trans-2,3-Dehydroacyl-[acyl-carrier protein] <=> Acyl-[acyl-carrier protein]. Acyl-[acyl-carrier protein] + NADP+ <=> trans-2,3-Dehydroacyl-[acyl-carrier protein] + NADPH + H+ (R01404, EC 1.3.1.10). Catalysed by enoyl-[acyl-carrier protein] reductase I: RRR_02640.
  Hexadecanoyl-[acp] + Malonyl-[acyl-carrier protein] => 3-Oxostearoyl-[acp]. Hexadecanoyl-[acp] + Malonyl-[acyl-carrier protein] <=> 3-Oxostearoyl-[acp] + Acyl-carrier protein + CO2 (R07762, EC 2.3.1.179). Catalysed by 3-oxoacyl-[acyl-carrier-protein] synthase II: RRR_06070.
  3-Oxostearoyl-[acp] <=> (3R)-3-Hydroxyoctadecanoyl-[acyl-carrier protein]. 3-Oxostearoyl-[acp] + NADPH + H+ <=> (3R)-3-Hydroxyoctadecanoyl-[acyl-carrier protein] + NADP+ (R07763, EC 1.1.1.100). Catalysed by 3-oxoacyl-[acyl-carrier protein] reductase: RRR_06060.
  (3R)-3-Hydroxyoctadecanoyl-[acyl-carrier protein] <=> (2E)-Octadecenoyl-[acp]. (3R)-3-Hydroxyoctadecanoyl-[acyl-carrier protein] <=> (2E)-Octadecenoyl-[acp] + H2O (R07764, EC 2.3.1.-, 4.2.1.-). Catalysed by 3-hydroxyacyl-[acyl-carrier-protein] dehydratase: RRR_00040.
  (2E)-Octadecenoyl-[acp] <=> Octadecanoyl-[acyl-carrier protein]. (2E)-Octadecenoyl-[acp] + NADH + H+ <=> Octadecanoyl-[acyl-carrier protein] + NAD+ (R07765, EC 1.3.1.9). Catalysed by enoyl-[acyl-carrier protein] reductase I: RRR_02640.

Other genes on the map:
  RRR_06065: acyl carrier protein [K02078]

Modules complete in this genome:
  Fatty acid biosynthesis, elongation (M00083)
